1950481.0 (lanl/friendlyNets): Glycolysis / Gluconeogenesis
Organism: Bacteroidales bacterium UBA3300
14 reactions and 26 genes.
The model file names no subsystems; reactions are grouped by the subsystem or pathway that their identifiers have in BiGG, VMH, KEGG or MetaCyc, so a group may be only a fragment of its pathway.

1. ATP:oxaloacetate carboxy-lyase (transphosphorylating;phosphoenolpyruvate-forming) (rxn00247_c0), EC 4.1.1.49
   Oxaloacetate + ATP -> CO2 + Phosphoenolpyruvate + ADP  (cytosol)
   Genes: MDA3822861.1

2. 2-phospho-D-glycerate hydro-lyase (phosphoenolpyruvate-forming) (rxn00459_c0), EC 4.2.1.11
   2-Phospho-D-glycerate <-> H2O + Phosphoenolpyruvate  (cytosol)
   Genes: MDA3821016.1

3. GTP:oxaloacetate carboxy-lyase (adding GTP;phosphoenolpyruvate-forming) (rxn00305_c0), EC 4.1.1.32
   Oxaloacetate + GTP -> CO2 + GDP + Phosphoenolpyruvate  (cytosol)
   Genes: MDA3821823.1

4. (S)-Lactate:NAD+ oxidoreductase (rxn00499_c0), EC 1.1.1.27
   NAD + L-Lactate <-> NADH + Pyruvate + H+  (cytosol)
   Genes: MDA3822719.1

5. ATP:pyruvate 2-O-phosphotransferase (rxn00148_c0), EC 2.7.1.40
   ATP + Pyruvate -> ADP + Phosphoenolpyruvate + H+  (cytosol)
   Genes: MDA3821695.1

6. pyruvate:thiamin diphosphate acetaldehydetransferase (decarboxylating) (rxn00011_c0), EC 1.2.4.1, 2.2.1.6, 4.1.1.1
   Pyruvate + TPP + H+ -> 2-Hydroxyethyl-ThPP + CO2  (cytosol)
   Genes: MDA3824012.1 and (MDA3821356.1 or MDA3821849.1 or MDA3824011.1)

7. pyruvate:ferredoxin 2-oxidoreductase (CoA-acetylating) (rxn13974_c0), EC 1.2.7.-, 1.2.7.1
   CoA + Pyruvate + 2 Oxidizedferredoxin -> CO2 + Acetyl-CoA + H+ + 2 Reducedferredoxin  (cytosol)
   Genes: MDA3822325.1 or MDA3822326.1 or MDA3822328.1

8. 2-Phospho-D-glycerate 2,3-phosphomutase (rxn01106_c0), EC 5.4.2.1, 5.4.2.11, 5.4.2.12
   2-Phospho-D-glycerate <-> 3-Phosphoglycerate  (cytosol)
   Genes: MDA3824223.1 or MDA3821491.1

9. ATP:3-phospho-D-glycerate 1-phosphotransferase (rxn01100_c0), EC 2.7.2.3
   3-Phosphoglycerate + ATP <-> 1,3-Bisphospho-D-glycerate + ADP  (cytosol)
   Genes: MDA3822579.1

10. Ethanol:NAD+ oxidoreductase (rxn00543_c0), EC 1.1.1.1, 1.1.1.71
   Ethanol + NAD <-> NADH + H+ + Acetaldehyde  (cytosol)
   Genes: MDA3821900.1 or MDA3821302.1 or MDA3823332.1 or MDA3824282.1

11. Acetaldehyde:NAD+ oxidoreductase (rxn00506_c0), EC 1.2.1.3, 1.2.1.5
   H2O + NAD + Acetaldehyde -> NADH + Acetate + 2 H+  (cytosol)
   Genes: MDA3824290.1

12. Acetate:CoA ligase (ADP-forming) (rxn00172_c0), EC 6.2.1.13
   Acetate + ATP + CoA -> ADP + Phosphate + Acetyl-CoA  (cytosol)
   Genes: MDA3823633.1 or MDA3822286.1

13. Acetaldehyde:NADP+ oxidoreductase (rxn00507_c0), EC 1.2.1.3, 1.2.1.4, 1.2.1.5
   H2O + NADP + Acetaldehyde <-> NADPH + Acetate + 2 H+  (cytosol)
   Genes: MDA3821123.1

14. D-glucose 1-epimerase (rxn01171_c0), EC 5.1.3.3
   D-Glucose <-> beta-D-Glucose  (cytosol)
   Genes: MDA3821354.1 or MDA3821352.1 or MDA3823710.1